# Ubiquinone and other terpenoid-quinone biosynthesis - Lacticaseibacillus rhamnosus ATCC 8530
KEGG pathway lra00130
Organism: Lacticaseibacillus rhamnosus ATCC 8530 (Prokaryotes > Bacteria > Bacilli > Lacticaseibacillus)
The steps and any description are KEGG's general ones. This genome's genes are matched to them by orthology.
Class: Metabolism > Metabolism of cofactors and vitamins

[Reactions]
  1,4-Dihydroxy-2-naphthoate + all-trans-Polyprenyl diphosphate => Demethylmenaquinol. all-trans-Polyprenyl diphosphate + 1,4-Dihydroxy-2-naphthoate <=> Demethylmenaquinol + Diphosphate + CO2 (R10757, EC 2.5.1.74). Catalysed by 1,4-dihydroxy-2-naphthoate polyprenyltransferase: LRHK_2180, LRHK_2300, LRHK_2301.
  Phylloquinone => Phylloquinol. Phylloquinone + NADH + H+ <=> Phylloquinol + NAD+ (R03816, EC 1.6.5.2). Catalysed by NAD(P)H dehydrogenase (quinone): LRHK_1553, LRHK_2552.
  Menaquinone => Menaquinol. Menaquinone + H+ + NADH <=> Menaquinol + NAD+ (R02964, EC 1.6.5.2). Catalysed by NAD(P)H dehydrogenase (quinone): LRHK_1553, LRHK_2552.
